Organism: Saccharomyces cerevisiae S288C
Source: YMDB

Proteins:
Probable 1-acyl-sn-glycerol-3-phosphate acyltransferase (SLC1, YDL052C, P33333); Glycerol-3-phosphate O-acyltransferase 1 (GPT1, YBL011W, P32784); Glycerol-3-phosphate O-acyltransferase 2 (GPT2, YKR067W, P36148); Lysophospholipid acyltransferase (ALE1, YOR175C, Q08548); CDP-diacylglycerol--glycerol-3-phosphate 3-phosphatidyltransferase (PGS1, YCL004W, P25578); Phosphatidate cytidylyltransferase (CDS1, YBR029C, P38221); Cardiolipin synthase (CRD1, YDL142C, Q07560); Lipase 5 (TGL5, YOR081C, Q12043); Lipase 4 (TGL4, YKR089C, P36165); Phosphatidylglycerophosphatase GEP4, mitochondrial (GEP4, YHR100C, P38812); Taz1p (N1NWI7); Cld1p (N1P9W4); Mitochondrial distribution and morphology protein 35 (MDM35, YKL053C-A, O60200); Mitochondrial distribution and morphology protein 10 (MDM10, YAL010C, P18409); Maintenance of mitochondrial morphology protein 1 (MMM1, YLL006W, P41800); Mitochondrial distribution and morphology protein 34 (MDM34, YGL219C, P53083); Phosphatidate cytidylyltransferase, mitochondrial (TAM41, YGR046W, P53230); Protein UPS1, mitochondrial (UPS1, YLR193C, Q05776); Lysophosphatidic acid:oleoyl-CoA acyltransferase 1 (LOA1, YPR139C, Q06508); Mitochondrial distribution and morphology protein 12 (MDM12, YOL009C, Q92328)

Metabolites:
Coenzyme A; Glycerol 3-phosphate; Pyrophosphate; LPA(16:0/0:0); Cytidine triphosphate; Palmityl-CoA; Dihydroxyacetone phosphate; Cytidine monophosphate; NADPH; NADP; hexadec-2-enoyl-CoA; palmitoyl-CoA; hydron; water; phosphate; PA(16:0/16:1(9Z)); CL(14:1(11Z)/14:1(9Z)/16:1(11Z)/20:1(13Z)); 1-MLCL(0:0/16:0/16:0/16:0); 2-MLCL(16:0/16:0/16:0/0:0); CDP-DG(14:1(11Z)/14:1(9Z)); CDP-DG(16:1(11Z)/20:1(13Z)); PA(14:1(11Z)/14:1(9Z)); PGP(16:0/16:0); PG(16:0/16:0); Glycerone phosphate

Reactions of these enzymes among the pathway's metabolites:
1. PA(14:1(11Z)/14:1(9Z)) + Hydrogen Ion + Cytidine triphosphate => Pyrophosphate + CDP-DG(14:1(11Z)/14:1(9Z)); enzyme: Phosphatidate cytidylyltransferase (CDS1), Phosphatidate cytidylyltransferase, mitochondrial (TAM41)
2. CDP-DG(14:1(11Z)/14:1(9Z)) + Glycerol 3-phosphate => PGP(16:0/16:0) + Hydrogen Ion + Cytidine monophosphate; enzyme: CDP-diacylglycerol--glycerol-3-phosphate 3-phosphatidyltransferase (PGS1)
3. PGP(16:0/16:0) + water => phosphate + PG(16:0/16:0); enzyme: Phosphatidylglycerophosphatase GEP4, mitochondrial (GEP4)
4. PG(16:0/16:0) + CDP-DG(16:1(11Z)/20:1(13Z)) => Cytidine monophosphate + Hydrogen Ion + CL(14:1(11Z)/14:1(9Z)/16:1(11Z)/20:1(13Z)); enzyme: Cardiolipin synthase (CRD1)
5. CL(14:1(11Z)/14:1(9Z)/16:1(11Z)/20:1(13Z)) => 1-MLCL(0:0/16:0/16:0/16:0); enzyme: Cld1p (N1P9W4)
6. 2-MLCL(16:0/16:0/16:0/0:0) => CL(14:1(11Z)/14:1(9Z)/16:1(11Z)/20:1(13Z)); enzyme: Taz1p (N1NWI7)

Pathway: Cardiolipin Biosynthesis CL(14:1(11Z)/14:1(9Z)/16:1(11Z)/20:1(13Z)) (PW009594)